EMBL GEMs Facklamia hominis CCUG 36813: Nucleotides and nucleic acids
Organism: Facklamia hominis CCUG 36813
7 reactions and 3 genes.
The model file names no subsystems; reactions are grouped by the subsystem or pathway that their identifiers have in BiGG, VMH, KEGG or MetaCyc, so a group may be only a fragment of its pathway.

- H2O + 3'-AMP -> Adenosine + Phosphate in the cytosol. 3  nucleotidase  3  AMP (EC 3.1.3.6), encoded by HMPREF9706_RS06410 [WP_006908547_1].
- GTP + NAD+ -> GDP + H+ + NADP+ in the cytosol. NAD kinase  GTP (EC 2.7.1.23), encoded by HMPREF9706_RS04020 [WP_006908108_1].
- DATP + NAD+ -> DADP + H+ + NADP+ in the cytosol. NAD kinase  dATP (EC 2.7.1.23), encoded by HMPREF9706_RS04020 [WP_006908108_1].
- DGTP + NAD+ -> DGDP + H+ + NADP+ in the cytosol. NAD kinase  dGTP (EC 2.7.1.23), encoded by HMPREF9706_RS04020 [WP_006908108_1].
- DCTP + NAD+ -> DCDP + H+ + NADP+ in the cytosol. NAD kinase  dCTP (EC 2.7.1.23), encoded by HMPREF9706_RS04020 [WP_006908108_1].
- DTTP + NAD+ -> DTDP + H+ + NADP+ in the cytosol. NAD kinase  dTTP (EC 2.7.1.23), encoded by HMPREF9706_RS04020 [WP_006908108_1].
- ATP + 2-(Formamido)-N1-(5-phospho-D-ribosyl)acetamidine -> ADP + 5-amino-1-(5-phospho-D-ribosyl)imidazole + H+ + Phosphate in the cytosol. Phosphoribosylaminoimidazole synthetase (EC 6.3.3.1), encoded by purM [WP_006908883_1].